Pathway: Base excision repair - Rhodococcus sp. AH-ZY2
KEGG pathway rhoy03410
Organism: Rhodococcus sp. AH-ZY2 (Prokaryotes > Bacteria > Actinomycetota > Rhodococcus)
Genes are placed on KEGG's reference pathway by orthology. The organism may not use every step.
Class: Genetic Information Processing > Replication and repair

Genes:
  nth (QNA09_26860): (GenBank) endonuclease III [K10773; EC 3.2.2.-, 4.2.99.18]
  QNA09_08710: uracil-DNA glycosylase [K03648; EC 3.2.2.27]
  QNA09_01070: A/G-specific adenine glycosylase [K03575; EC 3.2.2.31]
  QNA09_11880: DNA-3-methyladenine glycosylase [K03652; EC 3.2.2.21]
  QNA09_04405: DNA-formamidopyrimidine glycosylase family protein [K10563; EC 3.2.2.23, 4.2.99.18]
  mutM (QNA09_08770): (GenBank) bifunctional DNA-formamidopyrimidine glycosylase/DNA-(apurinic or apyrimidinic site) lyase [K10563; EC 3.2.2.23, 4.2.99.18]
  QNA09_27930: DNA-formamidopyrimidine glycosylase family protein [K10563; EC 3.2.2.23, 4.2.99.18]
  QNA09_08395: DNA-formamidopyrimidine glycosylase family protein [K05522; EC 3.2.2.-, 4.2.99.18]
  QNA09_15075: DNA-formamidopyrimidine glycosylase family protein [K05522; EC 3.2.2.-, 4.2.99.18]
  QNA09_20970: AlkA N-terminal domain-containing protein [K01247; EC 3.2.2.21]
  QNA09_06090: DNA-3-methyladenine glycosylase I [K01246; EC 3.2.2.20]
  QNA09_05900: mismatch-specific DNA-glycosylase [K03649; EC 3.2.2.28]
  QNA09_05975: uracil-DNA glycosylase [K21929; EC 3.2.2.27]
  QNA09_24945: UdgX family uracil-DNA binding protein [K21929; EC 3.2.2.27]
  QNA09_15295: exodeoxyribonuclease III [K01142; EC 3.1.11.2]
  QNA09_17685: exodeoxyribonuclease III [K01142; EC 3.1.11.2]
  QNA09_06445: deoxyribonuclease IV [K01151; EC 3.1.21.2]
  polA (QNA09_12345): (GenBank) DNA polymerase I [K02335; EC 2.7.7.7]
  ligA (QNA09_14095): (GenBank) NAD-dependent DNA ligase LigA [K01972; EC 6.5.1.2]
